Propanoate metabolism in Enterococcus faecium UAA1433
Subsystem of AGORA2 Enterococcus faecium UAA1433, a genome-scale metabolic model of Enterococcus faecium UAA1433, version 2.01. It holds 4 reactions and 4 genes.

- Acetoacetate + ATP + CoA → Acetoacetyl-CoA + AMP + Diphosphate in the cytosol. Acetoacetyl Coenzyme A:Acetate Coa-Transferase (EC 6.2.1.16), encoded by unknown gene and UA5_RS13245.
- 2-Oxobutanoate + CoA → Formate + Propanoyl-CoA in the cytosol. 2-Oxobutanoate formate lyase (EC 2.3.1.54), encoded by UA5_RS05300.
- phosphate + Propanoyl-CoA → CoA + Propanoyl phosphate in the cytosol. Phosphate acetyltransferase (EC 2.3.1.8), encoded by UA5_RS09740.
- ADP + Propanoyl phosphate ⇌ ATP + Propionate in the cytosol. Propionate kinase (EC 2.7.2.1), encoded by UA5_RS06575.